# L-Cysteine Degradation (SMP0503477)

Organism: Paenibacillus lactis 154
Category: Metabolite Pathway / Metabolic
Propagated by homology from SMP0002122

## Description
The degradation of cysteine starts with L-cysteine reacting with l-cysteine desulfhydrase resulting in the release of a hydrogen sulfide, a hydrogen ion and a a 2-aminoprop-2-enoate. The latter compound in turn reacts spontaneously to form a 2-iminopropanoate. This compound in turn reacts spontaneously with water and a hydrogen ion resulting in the release of ammonium and pyruvate.